Gut microbiome atlas model msp_0158: Pyrimidine metabolism
Organism: [Eubacterium] sp. CAG:252 (metagenomic species pangenome msp_0158)
53 reactions.
The model file names no subsystems; reactions are grouped by the subsystem or pathway that their identifiers have in BiGG, VMH, KEGG or MetaCyc, so a group may be only a fragment of its pathway.

reaction | equation | compartment | EC | gene rule | PMID
UDPglucose pyrophosphohydrolase | H2O + UDP-glucose => Glucose-1-phosphate + UMP | cytosol | 3.6.1.8, 3.6.1.9, 3.6.1.45 | - | -
ATP:nucleoside-phosphate phosphotransferase | ATP + UMP <=> ADP + UDP | cytosol | 2.7.4.4, 2.7.4.14, 2.7.4.22, 2.7.4.- | - | -
Uridine 5'-monophosphate phosphohydrolase | H2O + UMP => Phosphate + H+ + Uridine | cytosol | 3.1.3.5, 3.1.3.5 | - | -
ATP:uridine 5'-phosphotransferase | ATP + Uridine => ADP + UMP | cytosol | 2.7.1.48 | - | -
Orotidine-5'-phosphate carboxy-lyase | H+ + Orotidylic acid <=> CO2 + UMP | cytosol | 4.1.1.23 | - | -
UTP:uridine 5'-phosphotransferase | UTP + Uridine => UDP + UMP | cytosol | 2.7.1.48 | - | -
GTP:uridine 5'-phosphotransferase | GTP + Uridine => GDP + UMP | cytosol | 2.7.1.48 | - | -
ITP:uridine 5'-phosphotransferase | ITP + Uridine => IDP + UMP | cytosol | 2.7.1.48 | - | -
Uridine:orthophosphate ribosyltransferase | Phosphate + H+ + Uridine <=> Uracil + Ribose 1-phosphate | cytosol | 2.4.2.2, 2.4.2.3 | - | -
UMP:pyrophosphate phosphoribosyltransferase | Uracil + PRPP => PPi + UMP | cytosol | 2.4.2.9 | - | -
deoxyuridine:orthophosphate 2-deoxy-D-ribosyltransferase | Phosphate + H+ + Deoxyuridine <=> Uracil + deoxyribose-1-phosphate | cytosol | 2.4.2.1, 2.4.2.4, 2.4.2.23, 2.4.2.2 | - | -
Thymidine:orthophosphate deoxyribosyltransferase | Phosphate + H+ + Thymidine <=> Thymine + deoxyribose-1-phosphate | cytosol | 2.4.2.4 | - | -
Cytidine:orthophosphate alpha-D-ribosyltransferase | Phosphate + H+ + Cytidine <=> Cytosine + Ribose 1-phosphate | cytosol | 2.4.2.2 | - | -
Cytidine-5'-monophosphate phosphoribo(deoxyribo)hydrolase | H2O + CMP <=> ribose-5-phosphate + Cytosine | cytosol | 3.2.2.10 | - | -
Cytosine aminohydrolase | H2O + H+ + Cytosine => NH3 + Uracil | cytosol | 3.5.4.1 | - | -
dGTP:uridine 5'-phosphotransferase | dGTP + Uridine => UMP + dGDP | cytosol | 2.7.1.48 | - | -
dUTP:uridine 5'-phosphotransferase | Uridine + dUTP => UMP + dUDP | cytosol | 2.7.1.48 | - | -
ATP:dTMP phosphotransferase | ATP + dUMP <=> ADP + dUDP | cytosol | 2.7.4.4, 2.7.4.9 | - | -
Cytidine-5'-monophosphate phosphohydrolase | H2O + CMP => Phosphate + H+ + Cytidine | cytosol | 3.1.3.5, 3.1.3.5 | - | -
ATP:cytidine 5'-phosphotransferase | ATP + Cytidine => ADP + CMP | cytosol | 2.7.1.48 | - | -
UTP:cytidine 5'-phosphotransferase | UTP + Cytidine => UDP + CMP | cytosol | 2.7.1.48 | - | -
GTP:cytidine 5'-phosphotransferase | GTP + Cytidine => GDP + CMP | cytosol | 2.7.1.48 | - | -
ITP:cytidine 5'-phosphotransferase | ITP + Cytidine => CMP + IDP | cytosol | 2.7.1.48 | - | -
Cytidine aminohydrolase | H2O + H+ + Cytidine => NH3 + Uridine | cytosol | 3.5.4.5 | - | -
dGTP:cytidine 5'-phosphotransferase | dGTP + Cytidine => CMP + dGDP | cytosol | 2.7.1.48 | - | -
dUTP:cytidine 5'-phosphotransferase | dUTP + Cytidine => CMP + dUDP | cytosol | 2.7.1.48 | - | -
ATP:CMP phosphotransferase | ATP + CMP <=> ADP + CDP | cytosol | 2.7.4.14 | - | -
UTP:ammonia ligase(ADP-forming) | ATP + NH3 + UTP <=> ADP + Phosphate + CTP + 2 H+ | cytosol | 6.3.4.2 | - | -
CTP pyrophosphohydrolase | H2O + CTP => PPi + CMP | cytosol | 3.6.1.8 | - | -
UTP:ammonia ligase(ADP-forming) | H2O + ATP + L-Glutamine + UTP => ADP + Phosphate + L-Glutamate + CTP + 2 H+ | cytosol | 6.3.4.2 | - | -
Carbon-dioxide:L-glutamine amido-ligase (ADP-forming, | H2O + 2 ATP + L-Glutamine + H2CO3 => 2 ADP + Phosphate + L-Glutamate + H+ + Carbamoylphosphate | cytosol | 6.3.5.5 | - | -
Carbamoyl-phosphate:L-aspartate carbamoyltransferase | L-Aspartate + Carbamoylphosphate => Phosphate + 2 H+ + N-Carbamoyl-L-aspartate | cytosol | 2.1.3.2 | - | -
(S)-Dihydroorotate amidohydrolase | H2O + S-Dihydroorotate <=> H+ + N-Carbamoyl-L-aspartate | cytosol | 3.5.2.3 | - | -
Uridine triphosphate pyrophosphohydrolase | H2O + UTP => PPi + UMP | cytosol | 3.6.1.8, 3.6.1.19 | - | -
5-Methylcytosine aminohydrolase | H2O + H+ + 5-Methylcytosine => NH3 + Thymine | cytosol | 3.5.4.1 | - | -
(S)-Dihydroorotate:(acceptor) oxidoreductase | NADH + H+ + Orotate => NAD + S-Dihydroorotate | cytosol | 1.3.1.14, 1.3.99.11, 1.3.3.2 | - | -
Orotidine-5'-phosphate:pyrophosphate phosphoribosyltransferase | PRPP + Orotate => PPi + Orotidylic acid | cytosol | 2.4.2.10 | - | -
ATP:dTMP phosphotransferase | ATP + dTMP <=> ADP + dTDP | cytosol | 2.7.4.12, 2.7.4.9 | - | -
5,6-Dihydrouracil amidohydrolase | H2O + Hydrouracil => H+ + 3-Ureidopropanoate | cytosol | 3.5.2.2 | - | -
N-Carbamoyl-beta-alanine amidohydrolase | H2O + 2 H+ + 3-Ureidopropanoate => CO2 + NH3 + beta-Alanine | cytosol | 3.5.1.6 | - | -
Deoxycytidine aminohydrolase | H2O + H+ + Deoxycytidine => NH3 + Deoxyuridine | cytosol | 3.5.4.14, 3.5.4.5 | - | -
ATP:deoxyuridine 5'-phosphotransferase | ATP + Deoxyuridine => ADP + dUMP | cytosol | 2.7.1.21 | - | -
5'-nucleotidase (dUMP) | H2O + dUMP => Phosphate + H+ + Deoxyuridine | cytosol | 3.1.3.5, 3.1.3.5 | - | -
5,6-Dihydrothymine amidohydrolase | H2O + Dihydrothymine => H+ + 3-Ureidoisobutyrate | cytosol | 3.5.2.2 | - | -
3-Ureidoisobutyrate amidohydrolase | H2O + 2 H+ + 3-Ureidoisobutyrate => CO2 + NH3 + 3-Aminoisobutanoate | cytosol | 3.5.1.6 | - | -
2',3'-Cyclic UMP 3'-nucleotidohydrolase | H2O + 2',3'-Cyclic UMP => 3'-UMP | cytosol | 3.1.4.16 | - | -
Uridine 3'-monophosphate phosphohydrolase | H2O + 3'-UMP => Phosphate + H+ + Uridine | cytosol | 3.1.3.6 | - | -
2',3'-Cyclic CMP 3'-nucleotidohydrolase | H2O + 2',3'-Cyclic CMP => 3'-CMP | cytosol | 3.1.4.16 | - | -
Cytidine 3'-phosphate phosphohydrolase | H2O + 3'-CMP => Phosphate + H+ + Cytidine | cytosol | 3.1.3.6 | - | -
Ribonucleotide reductase: UTP | UTP + trdrd => H2O + dUTP + trdox | cytosol | 1.17.4.2 | - | -
dUTP nucleotidohydrolase | H2O + dUTP => PPi + dUMP | cytosol | 3.6.1.19, 3.6.1.23 | - | -
TRDR | NADP + trdrd => NADPH + H+ + trdox | cytosol | 1.6.4.5, 1.8.1.9 | - | -
2'-Deoxyuridine 5'-diphosphate:oxidized-thioredoxin | UDP + trdrd => H2O + dUDP + trdox | cytosol | 1.17.4.1 | - | -